Phosphatidylethanolamine Biosynthesis PE(20:3(5Z,11Z,14Z)-O(8,9)/14:0) (SMP0127373, PW128992)

Organism: Homo sapiens
Category: Metabolite Pathway / Metabolic

Reactions among these elements:
1. Ethanolamine + Adenosine triphosphate => O-Phosphoethanolamine + Adenosine diphosphate + Hydrogen Ion; catalyst: Choline/ethanolamine kinase (CHKA)
2. Cytidine triphosphate + O-Phosphoethanolamine => Pyrophosphate + CDP-ethanolamine; catalyst: Ethanolamine-phosphate cytidylyltransferase (PCYT2)

Proteins:
Choline/ethanolamine kinase (CHKB, Q9Y259); Ethanolamine-phosphate cytidylyltransferase (PCYT2, Q99447); PhosphatidylSerine SYnthase; Choline/EthanolaminePhosphoTransferase

Genes in the diagram:
CHKA, PTDSS1, PISD, CEPT1

Metabolites:
Adenosine diphosphate; Adenosine triphosphate; Carbon dioxide; CDP-ethanolamine; Choline; Cytidine monophosphate; Cytidine triphosphate; Ethanolamine; Hydrogen Ion; L-Serine; O-Phosphoethanolamine; Phosphatidylcholine; Pyrophosphate

Summary:
Phosphatidylethanolamines (PE) are a class of phospholipids that incorporate a phosphoric acid headgroup into a diacylglycerol backbone. They are the second most abundant phospholipid in eukaryotic cell membranes, and contrary to phosphatidylcholine, it is concentrated with phosphatidylserine in the cell membrane's inner leaflet. In Homo sapiens, there exist two phosphatidylethanolamine biosynthesis pathways. In the visualization, all enzymes that are dark green in colour are membrane-localized. The first pathway synthesizes phosphatidylethanolamine from ethanolamine via the Kennedy pathway. First, the cytosol-localized enzyme choline/ethanolamine kinase catalyzes the conversion of choline into phosphocholine. Second, choline-phosphate cytidylyltransferase, localized to the endoplasmic reticulum membrane, catalyzes the conversion of phosphocholine to CDP-choline. Last, choline/ethanolaminephosphotransferase catalyzes phosphatidylcholine biosynthesis from CDP-choline. It requires either magnesium or manganese ions as cofactors. Phosphatidylethanolamine is also synthesized from phosphatidylserine at the mitochondrial inner membrane by phosphatidylserine decarboxylase. Phosphatidylserine, itself, is synthesized using a base-exchange reaction with phosphatidylcholine. This reaction is catalyzed by phosphatidylserine synthase which is located in the endoplasmic reticulum membrane.

References:
PMID 22791820, PMID 10893425, PMID 19915674, PMID 1618328, PMID 16554811, PMID 15489334, PMID 9083101, PMID 14702039